A KEGG organism pathway
Organism: Myotis davidii (David's myotis) (Eukaryotes > Animals > Mammals > Chiroptera)
Derived from the reference map by orthology, which does not show that the pathway is active here.

[Reactions]
- Sulfate => Adenylyl sulfate. ATP + Sulfate <=> Diphosphate + Adenylyl sulfate (R00529, EC 2.7.7.4). Catalysed by 3'-phosphoadenosine 5'-phosphosulfate synthase: PAPSS2 (102758426), PAPSS1 (102772284).
- Adenylyl sulfate => 3'-Phosphoadenylyl sulfate. ATP + Adenylyl sulfate <=> ADP + 3'-Phosphoadenylyl sulfate (R00509, EC 2.7.1.25). Catalysed by 3'-phosphoadenosine 5'-phosphosulfate synthase: PAPSS2, PAPSS1.

This pathway is Sulfur cycle - Myotis davidii (David's myotis).
KEGG pathway myd01320
Class: Pathway map
